Anthocyanin biosynthesis in an organism or community that the file does not name
Subsystem of FNED7-bin-6_model_KBase_model (celawson87/reverseEcology), a genome-scale metabolic model of an organism or community that the file does not name. It holds 6 reactions and 1 gene.
The model file names no subsystems; reactions are grouped by the subsystem or pathway that their identifiers have in BiGG, VMH, KEGG or MetaCyc, so a group may be only a fragment of its pathway.

reaction | equation | compartment | EC | gene rule | PMID
hydroxycinnamoyl CoA anthocyanidin 3 5 diglucoside 5 O glucoside 6 O hydroxycinnamoyltransferase | 4-Coumaroyl-CoA + Pelargonin <-> CoA + Pelargonidin 3-O-beta-D-glucoside 5-O-(6-coumaroyl-beta-D-glucoside) | cytosol_0 | 2.3.1.153 | FNED7-bin-6.genome.CDS.1555 | -
hydroxycinnamoyl CoA anthocyanidin 3 5 diglucoside 5 O glucoside 6 O hydroxycinnamoyltransferase | Caffeoyl-CoA + Cyanin <-> CoA + Cyanidin 3-glucoside 5-caffeoylglucoside | cytosol_0 | 2.3.1.153 | FNED7-bin-6.genome.CDS.1555 | -
hydroxycinnamoyl CoA anthocyanidin 3 5 diglucoside 5 O glucoside 6 O hydroxycinnamoyltransferase | Caffeoyl-CoA + Delphin <-> CoA + Delphinidin 3-glucoside 5-caffoyl-glucoside | cytosol_0 | 2.3.1.153 | FNED7-bin-6.genome.CDS.1555 | -
hydroxycinnamoyl CoA anthocyanidin 3 5 diglucoside 5 O glucoside 6 O hydroxycinnamoyltransferase | 4-Coumaroyl-CoA + Delphin <-> CoA + Delphinidin 3-O-beta-D-glucoside 5-O-(6-coumaroyl-beta-D-glucoside) | cytosol_0 | 2.3.1.153 | FNED7-bin-6.genome.CDS.1555 | -
hydroxycinnamoyl CoA anthocyanidin 3 5 diglucoside 5 O glucoside 6 O hydroxycinnamoyltransferase | Caffeoyl-CoA + Pelargonin <-> CoA + Pelargonidin 3-glucoside 5-caffeoylglucoside | cytosol_0 | 2.3.1.153 | FNED7-bin-6.genome.CDS.1555 | -
hydroxycinnamoyl CoA anthocyanidin 3 5 diglucoside 5 O glucoside 6 O hydroxycinnamoyltransferase | 4-Coumaroyl-CoA + Cyanin <-> CoA + Cyanidin 3-O-beta-D-glucoside 5-O-(6-coumaroyl-beta-D-glucoside) | cytosol_0 | 2.3.1.153 | FNED7-bin-6.genome.CDS.1555 | -